# Phenylalanine, tyrosine and tryptophan biosynthesis - Ensifer adhaerens Casida A
KEGG pathway eah00400
Organism: Ensifer adhaerens Casida A (Prokaryotes > Bacteria > Alphaproteobacteria > Ensifer)
The steps and any description are KEGG's general ones. This genome's genes are matched to them by orthology.
Class: Metabolism > Amino acid metabolism

Shikimate pathway, phosphoenolpyruvate + erythrose-4P => chorismate (module M00022, complete in this genome)
(1) Phosphoenolpyruvate + D-Erythrose 4-phosphate => 2-Dehydro-3-deoxy-D-arabino-heptonate 7-phosphate. Phosphoenolpyruvate + D-Erythrose 4-phosphate + H2O <=> 2-Dehydro-3-deoxy-D-arabino-heptonate 7-phosphate + Orthophosphate (R01826, EC 2.5.1.54). Catalysed by 3-deoxy-7-phosphoheptulonate synthase: FA04_08075.
(2) 2-Dehydro-3-deoxy-D-arabino-heptonate 7-phosphate => 3-Dehydroquinate. 2-Dehydro-3-deoxy-D-arabino-heptonate 7-phosphate <=> 3-Dehydroquinate + Orthophosphate (R03083, EC 4.2.3.4). Catalysed by 3-dehydroquinate synthase: FA04_14225.
(3) 3-Dehydroquinate <=> 3-Dehydroshikimate. 3-Dehydroquinate <=> 3-Dehydroshikimate + H2O (R03084, EC 4.2.1.10). Catalysed by 3-dehydroquinate dehydratase II: FA04_05320.
(4) 3-Dehydroshikimate <=> Shikimate. Shikimate + NADP+ <=> 3-Dehydroshikimate + NADPH + H+ (R02413, EC 1.1.1.25). Catalysed by shikimate dehydrogenase: FA04_17735.
(5) Shikimate => Shikimate 3-phosphate. ATP + Shikimate <=> ADP + Shikimate 3-phosphate (R02412, EC 2.7.1.71). Catalysed by shikimate kinase: FA04_14230.
(6) Shikimate 3-phosphate <=> 5-O-(1-Carboxyvinyl)-3-phosphoshikimate. Phosphoenolpyruvate + Shikimate 3-phosphate <=> Orthophosphate + 5-O-(1-Carboxyvinyl)-3-phosphoshikimate (R03460, EC 2.5.1.19). Catalysed by 3-phosphoshikimate 1-carboxyvinyltransferase: FA04_02400, FA04_18840.
(7) 5-O-(1-Carboxyvinyl)-3-phosphoshikimate => Chorismate. 5-O-(1-Carboxyvinyl)-3-phosphoshikimate <=> Chorismate + Orthophosphate (R01714, EC 4.2.3.5). Catalysed by chorismate synthase: FA04_02670.

Tryptophan biosynthesis, chorismate => tryptophan (module M00023, complete in this genome)
(1) Chorismate => Anthranilate. Chorismate + Ammonia <=> Anthranilate + Pyruvate + H2O (R00985, EC 4.1.3.27). Catalysed by anthranilate synthase: FA04_12245. Alternatively: Chorismate + L-Glutamine <=> Anthranilate + Pyruvate + L-Glutamate (R00986, EC 4.1.3.27). Catalysed by anthranilate synthase: FA04_12245.
(2) Anthranilate <=> N-(5-Phospho-D-ribosyl)anthranilate. N-(5-Phospho-D-ribosyl)anthranilate + Diphosphate <=> Anthranilate + 5-Phospho-alpha-D-ribose 1-diphosphate (R01073, EC 2.4.2.18). Catalysed by anthranilate phosphoribosyltransferase: FA04_06820.
(3) N-(5-Phospho-D-ribosyl)anthranilate <=> 1-(2-Carboxyphenylamino)-1-deoxy-D-ribulose 5-phosphate (R03509, EC 5.3.1.24). Catalysed by phosphoribosylanthranilate isomerase: FA04_17860.
(4) 1-(2-Carboxyphenylamino)-1-deoxy-D-ribulose 5-phosphate <=> Indoleglycerol phosphate. 1-(2-Carboxyphenylamino)-1-deoxy-D-ribulose 5-phosphate <=> Indoleglycerol phosphate + CO2 + H2O (R03508, EC 4.1.1.48). Catalysed by indole-3-glycerol phosphate synthase: FA04_06815.
(5) Indoleglycerol phosphate <=> L-Tryptophan. L-Serine + Indoleglycerol phosphate <=> L-Tryptophan + D-Glyceraldehyde 3-phosphate + H2O (R02722, EC 4.2.1.20). Catalysed by tryptophan synthase alpha chain: FA04_17870; tryptophan synthase beta chain: FA04_17865.

Phenylalanine biosynthesis, chorismate => phenylpyruvate => phenylalanine (module M00024, complete in this genome)
(1) Chorismate <=> Prephenate (R01715, EC 5.4.99.5). Catalysed by chorismate mutase: FA04_17060.
(2) Prephenate => Phenylpyruvate. Prephenate <=> Phenylpyruvate + H2O + CO2 (R01373, EC 4.2.1.51). Catalysed by prephenate dehydratase: FA04_18660.
(3) Phenylpyruvate <=> L-Phenylalanine. L-Phenylalanine + 2-Oxoglutarate <=> Phenylpyruvate + L-Glutamate (R00694, EC 2.6.1.1, 2.6.1.57, 2.6.1.9). Catalysed by aspartate aminotransferase: FA04_11860, FA04_17440; histidinol-phosphate aminotransferase: FA04_03910, FA04_14145, FA04_17345; aromatic-amino-acid transaminase: FA04_19270.

Tyrosine biosynthesis, chorismate => arogenate => tyrosine (module M00040, complete in this genome)
(1) Chorismate <=> Prephenate. Reaction R01715 (FA04_17060), as in step 1 of module M00024.
(2) Prephenate => L-Arogenate. Oxaloacetate + L-Arogenate <=> L-Aspartate + Prephenate (R01731, EC 2.6.1.57). Catalysed by aromatic-amino-acid transaminase: FA04_19270.
(3) L-Arogenate => L-Tyrosine. L-Arogenate + NAD+ <=> L-Tyrosine + CO2 + NADH + H+ (R00732, EC 1.3.1.43). Catalysed by cyclohexadieny/prephenate dehydrogenase: FA04_14140.

Tyrosine biosynthesis, chorismate => HPP => tyrosine (module M00025, partly present)
(1) Chorismate <=> Prephenate. Reaction R01715 (FA04_17060), as in step 1 of module M00024.
(2) Prephenate <=> 3-(4-Hydroxyphenyl)pyruvate. Prephenate + NAD+ <=> 3-(4-Hydroxyphenyl)pyruvate + CO2 + NADH + H+ (R01728, EC 1.3.1.12). Catalysed by cyclohexadieny/prephenate dehydrogenase: FA04_14140.
(3) 3-(4-Hydroxyphenyl)pyruvate <=> L-Tyrosine. L-Tyrosine + 2-Oxoglutarate <=> 3-(4-Hydroxyphenyl)pyruvate + L-Glutamate (R00734, EC 2.6.1.1, 2.6.1.57, 2.6.1.9). Catalysed by aspartate aminotransferase: FA04_11860, FA04_17440; histidinol-phosphate aminotransferase: FA04_03910, FA04_14145, FA04_17345; aromatic-amino-acid transaminase: FA04_19270.

Further reactions
- L-Arogenate => L-Phenylalanine. L-Arogenate <=> L-Phenylalanine + H2O + CO2 (R00691, EC 4.2.1.51). Catalysed by prephenate dehydratase: FA04_18660.
- 3-Dehydroshikimate => 3,4-Dihydroxybenzoate. 3-Dehydroshikimate <=> 3,4-Dihydroxybenzoate + H2O (R01627, EC 4.2.1.118). Catalysed by 3-dehydroshikimate dehydratase: FA04_32170.
- Shikimate <=> 3-Dehydroshikimate. Shikimate + NAD+ <=> 3-Dehydroshikimate + NADH + H+ (R06847, EC 1.1.1.24). Catalysed by quinate/shikimate dehydrogenase (NAD+): FA04_32175.
- Indoleglycerol phosphate <=> Indole. Indoleglycerol phosphate <=> Indole + D-Glyceraldehyde 3-phosphate (R02340, EC 4.2.1.20). Catalysed by tryptophan synthase alpha chain: FA04_17870; tryptophan synthase beta chain: FA04_17865.
- Indole => L-Tryptophan. L-Serine + Indole <=> L-Tryptophan + H2O (R00674, EC 4.2.1.20). Catalysed by tryptophan synthase alpha chain: FA04_17870; tryptophan synthase beta chain: FA04_17865.
- L-Phenylalanine => L-Tyrosine. Tetrahydrobiopterin + L-Phenylalanine + Oxygen <=> Dihydrobiopterin + L-Tyrosine + H2O (R01795, EC 1.14.16.1). Catalysed by phenylalanine-4-hydroxylase: FA04_04865.
- Quinate <=> 3-Dehydroquinate. Quinate + NAD+ <=> 3-Dehydroquinate + NADH + H+ (R01872, EC 1.1.1.24). Catalysed by quinate/shikimate dehydrogenase (NAD+): FA04_32175.

Modules complete in this genome
- Shikimate pathway, phosphoenolpyruvate + erythrose-4P => chorismate (M00022)
- Tryptophan biosynthesis, chorismate => tryptophan (M00023)
- Phenylalanine biosynthesis, chorismate => phenylpyruvate => phenylalanine (M00024)
- Tyrosine biosynthesis, chorismate => arogenate => tyrosine (M00040)
